DNA replication - Streptomyces sp. FR-008
KEGG pathway stfr03030
Organism: Streptomyces sp. FR-008 (Prokaryotes > Bacteria > Actinomycetota > Streptomyces)
Projected from a reference pathway through KEGG orthologs, so not all of it need apply to this organism.
Only part of this genome's gene assignments is listed here.
Class: Genetic Information Processing > Replication and repair

Genes
* polA (SFR_5715): DNA polymerase I [K02335; EC 2.7.7.7]
* dnaE (SFR_5641): DNA polymerase III subunit alpha [K02337; EC 2.7.7.7]
* dnaN (SFR_3598): DNA polymerase III subunit beta [K02338; EC 2.7.7.7]
* SFR_5840: DNA polymerase III subunit epsilon [K02342; EC 2.7.7.7]
* SFR_1402: ribonuclease HII [K03470; EC 3.1.26.4]
